De Novo Triacylglycerol Biosynthesis TG(i-22:0/12:0/a-13:0) (SMP0107787, PW108828)

Organism: Rattus norvegicus
Category: Metabolic

Description:
A triglyceride (TG, triacylglycerol, TAG, or triacylglyceride) is an ester derived from glycerol and three fatty acids. Triglycerides are the main constituents of body fat in humans and other animals, as well as vegetable fat. They are also present in the blood to enable the bidirectional transference of adipose fat and blood glucose from the liver, and are a major component of human skin oils (Wikipedia). De novo biosynthesis of triglycerides is also known as the phosphatidic acid pathway, and it is mainly associated with the liver and adipose tissue. All membrane-localized enzymes are coloured dark green in the image. First, dihydroxyacetone phosphate (or glycerone phosphate) from glycolysis is used by the cytosolic enzyme glycerol-3-phosphate dehydrogenase [NAD(+)] to synthesize sn-glycerol 3-phosphate. Second, the mitochondrial outer membrane enzyme glycerol-3-phosphate acyltransferase esterifies an acyl-group to the sn-1 position of sn-glycerol 3-phosphate to form 1-acyl-sn-glycerol 3-phosphate (lysophosphatidic acid or LPA). The next three steps are localized to the endoplasmic reticulum membrane. The enzyme 1-acyl-sn-glycerol-3-phosphate acyltransferase converts LPA into phosphatidic acid (1,2-diacyl-sn-glycerol 3-phosphate) by esterifying an acyl-group to the sn-2 position of the glycerol backbone. Next, magnesium-dependent phosphatidate phosphatase catalyzes the conversion of phosphatidic acid into diacylglycerol. Last, the enzyme diacylglycerol O-acyltransferase synthesizes triacylglycerol from diacylglycerol and a fatty acyl-CoA.

Reactions:
1. NADH + Dihydroxyacetone phosphate + Hydrogen Ion => NAD + Glycerol 3-phosphate; enzyme: Glycerol-3-phosphate dehydrogenase [NAD(+)], cytoplasmic (Gpd1l)
2. Isodocosanoyl-CoA + Glycerol 3-phosphate => Coenzyme A + LPA(i-22:0/0:0); enzyme: Glycerol-3-phosphate acyltransferase 2, mitochondrial (Gpat2)
3. Transport: LPA(i-22:0/0:0) [Mitochondrial Outer Membrane] => LPA(i-22:0/0:0) [Endoplasmic Reticulum Membrane]
4. LPA(i-22:0/0:0) + Lauroyl-CoA => Coenzyme A + PA(i-22:0/12:0); enzyme: 1-acylglycerol-3-phosphate O-acyltransferase 1
5. Water + PA(i-22:0/12:0) => DG(i-22:0/12:0/0:0) + Phosphate; enzyme: Lipin 2
6. Anteisotridecanoyl-CoA + DG(i-22:0/12:0/0:0) => Coenzyme A + TG(i-22:0/12:0/a-13:0); enzyme: Diacylglycerol O-acyltransferase (Dgat1)

Linked pathways:
Glycolysis via Dihydroxyacetone phosphate

Proteins:
Glycerol-3-phosphate dehydrogenase [NAD(+)] (Gpd1l, D3ZAP9); Glycerol-3-phosphate acyltransferase 2, mitochondrial (Gpat2, D3ZI76); 1-acylglycerol-3-phosphate O-acyltransferase 1; Lipin 2; Diacylglycerol O-acyltransferase 1 (Dgat1, Q9ERM3)

Metabolites:
Anteisotridecanoyl-CoA; Coenzyme A; DG(i-22:0/12:0/0:0); Dihydroxyacetone phosphate; Glycerol 3-phosphate; Hydrogen Ion; Isodocosanoyl-CoA; LPA(i-22:0/0:0); Lauroyl-CoA; NAD; NADH; PA(i-22:0/12:0); Phosphate; TG(i-22:0/12:0/a-13:0); Water